Cardiolipin Biosynthesis CL(20:4(5Z,8Z,11Z,14Z)/18:2(9Z,12Z)/14:0/20:2(11Z,14Z)) (SMP0324838)

Organism: Mus musculus
Category: Metabolite Pathway / Metabolic

Summary
Cardiolipin (CL) is an important component of the inner mitochondrial membrane where it constitutes about 20% of the total lipid composition. It is essential for the optimal function of numerous enzymes that are involved in mitochondrial energy metabolism (Wikipedia). Cardiolipin biosynthesis occurs mainly in the mitochondria, but there also exists an alternative synthesis route for CDP-diacylglycerol that takes place in the endoplasmic reticulum. This second route may supplement this pathway. All membrane-localized enzymes are coloured dark green in the image. First, dihydroxyacetone phosphate (or glycerone phosphate) from glycolysis is used by the cytosolic enzyme glycerol-3-phosphate dehydrogenase [NAD(+)] to synthesize sn-glycerol 3-phosphate. Second, the mitochondrial outer membrane enzyme glycerol-3-phosphate acyltransferase esterifies an acyl-group to the sn-1 position of sn-glycerol 3-phosphate to form 1-acyl-sn-glycerol 3-phosphate (lysophosphatidic acid or LPA). Third, the enzyme 1-acyl-sn-glycerol-3-phosphate acyltransferase converts LPA into phosphatidic acid (PA or 1,2-diacyl-sn-glycerol 3-phosphate) by esterifying an acyl-group to the sn-2 position of the glycerol backbone. PA is then transferred to the inner mitochondrial membrane to continue cardiolipin synthesis. Fourth, magnesium-dependent phosphatidate cytidylyltransferase catalyzes the conversion of PA into CDP-diacylglycerol. Fifth, CDP-diacylglycerol--glycerol-3-phosphate 3-phosphatidyltransferase synthesizes phosphatidylglycerophosphate (PGP). Sixth, phosphatidylglycerophosphatase and protein-tyrosine phosphatase dephosphorylates PGP to form phosphatidylglycerol (PG). Last, cardiolipin synthase catalyzes the synthesis of cardiolipin by transferring a phosphatidyl group from a second CDP-diacylglycerol to PG. It requires a divalent metal cation cofactor.

Reactions among these elements
1. Dihydroxyacetone phosphate + NADH => Glycerol 3-phosphate + NAD; catalyst: Glycerol-3-phosphate dehydrogenase [NAD(+)], cytoplasmic (Gpd1)
2. Arachidonyl-CoA + Glycerol 3-phosphate => Coenzyme A + LysoPA(20:4(5Z,8Z,11Z,14Z)/0:0); catalyst: Glycerol-3-phosphate acyltransferase (Gpam)
3. LysoPA(20:4(5Z,8Z,11Z,14Z)/0:0) + Linoleoyl-CoA => PA(20:4(5Z,8Z,11Z,14Z)/18:2(9Z,12Z)) + Coenzyme A; catalyst: 1-Acyl-sn-glycerol-3-phosphate acyltransferase epsilon (Agpat5)
4. Cytidine triphosphate + PA(20:4(5Z,8Z,11Z,14Z)/18:2(9Z,12Z)) => Pyrophosphate + CDP-DG(20:4(5Z,8Z,11Z,14Z)/18:2(9Z,12Z)); catalyst: Phosphatidate cytidylyltransferase 2 (Cds2)
5. CDP-DG(20:4(5Z,8Z,11Z,14Z)/18:2(9Z,12Z)) + Glycerol 3-phosphate => PGP(20:4(5Z,8Z,11Z,14Z)/18:2(9Z,12Z)) + Cytidine monophosphate; catalyst: CDP-diacylglycerol--glycerol-3-phosphate 3-phosphatidyltransferase, mitochondrial (Pgs1)

Proteins
Glycerol-3-phosphate dehydrogenase [NAD(+)], cytoplasmic (Gpd1, P13707); Glycerol-3-phosphate dehydrogenase [NAD(+)], cytoplasmic (Gpd1, Q5DTS5); 1-Acyl-sn-glycerol-3-phosphate acyltransferase epsilon (Agpat5, Q9D1E8); 1-acyl-sn-glycerol-3-phosphate acyltransferase epsilon (Agpat5, Q8CGN6); Phosphatidate cytidylyltransferase 2 (Cds2, Q99L43); Phosphatidate cytidylyltransferase 2 (Cds2, Q6NSU1); CDP-diacylglycerol--glycerol-3-phosphate 3-phosphatidyltransferase, mitochondrial (Pgs1, Q8BHF7); CDP-diacylglycerol--glycerol-3-phosphate 3-phosphatidyltransferase, mitochondrial (Pgs1, Q8R4R7); Phosphatidylglycerophosphatase and protein-tyrosine phosphatase 1 (Ptpmt1, Q66GT5); Phosphatidylglycerophosphatase and protein-tyrosine phosphatase 1 (Ptpmt1, Q9D622); Glycerol-3-phosphate acyltransferase; Cardiolipin synthase

Genes in the diagram
Gpam, Crls1

Metabolites
Arachidonyl-CoA; CDP-DG(20:4(5Z,8Z,11Z,14Z)/18:2(9Z,12Z)); Coenzyme A; Cytidine monophosphate; Cytidine triphosphate; Dihydroxyacetone phosphate; Glycerol 3-phosphate; Hydrogen Ion; Linoleoyl-CoA; LysoPA(20:4(5Z,8Z,11Z,14Z)/0:0); NAD; NADH; PA(20:4(5Z,8Z,11Z,14Z)/18:2(9Z,12Z)); PG(16:0/16:0); PGP(20:4(5Z,8Z,11Z,14Z)/18:2(9Z,12Z)); Phosphate; Pyrophosphate; Water

References
PMID 3027100, PMID 3755721, PMID 3015943, PMID 1721057, PMID 16682971, PMID 16141072